867 (emmaatlls/git_repository_emma): Transport, Inner Membrane (part 2 of 2)
Organism: an organism or community that the file does not name
190 reactions and 57 genes.
The model file names no subsystems; reactions are grouped by the subsystem or pathway that their identifiers have in BiGG, VMH, KEGG or MetaCyc, so a group may be only a fragment of its pathway.

107. Phosphatidate transport via ABC system (n-C14:1, periplasm)
   ATP [cytosol] + H2O [cytosol] + 1,2-ditetradec-7-enoyl-sn-glycerol 3-phosphate [cytosol] -> ADP [cytosol] + H+ [cytosol] + 1,2-ditetradec-7-enoyl-sn-glycerol 3-phosphate [periplasm] + Phosphate [cytosol]
   Genes: NKCLLO_01396 or NKCLLO_02080 or NKCLLO_04363

108. Phosphatidate transport via ABC system (n-C16:0, periplasm)
   ATP [cytosol] + H2O [cytosol] + 1,2-dihexadecanoyl-sn-glycerol 3-phosphate [cytosol] -> ADP [cytosol] + H+ [cytosol] + 1,2-dihexadecanoyl-sn-glycerol 3-phosphate [periplasm] + Phosphate [cytosol]
   Genes: NKCLLO_01396 or NKCLLO_02080 or NKCLLO_04252 or NKCLLO_04363

109. Phosphatidate transport via ABC system (n-C16:1, periplasm)
   ATP [cytosol] + H2O [cytosol] + 1,2-dihexadec-9-enoyl-sn-glycerol 3-phosphate [cytosol] -> ADP [cytosol] + H+ [cytosol] + 1,2-dihexadec-9-enoyl-sn-glycerol 3-phosphate [periplasm] + Phosphate [cytosol]
   Genes: NKCLLO_01396 or NKCLLO_02080 or NKCLLO_04252 or NKCLLO_04363

110. Phosphatidate transport via ABC system (n-C18:0, periplasm)
   ATP [cytosol] + H2O [cytosol] + 1,2-dioctadecanoyl-sn-glycerol 3-phosphate [cytosol] -> ADP [cytosol] + H+ [cytosol] + 1,2-dioctadecanoyl-sn-glycerol 3-phosphate [periplasm] + Phosphate [cytosol]
   Genes: NKCLLO_01396 or NKCLLO_02080 or NKCLLO_04252 or NKCLLO_04363

111. Phosphatidate transport via ABC system (n-C18:1, periplasm)
   ATP [cytosol] + H2O [cytosol] + 1,2-dioctadec-11-enoyl-sn-glycerol 3-phosphate [cytosol] -> ADP [cytosol] + H+ [cytosol] + 1,2-dioctadec-11-enoyl-sn-glycerol 3-phosphate [periplasm] + Phosphate [cytosol]
   Genes: NKCLLO_01396 or NKCLLO_02080 or NKCLLO_04252 or NKCLLO_04363

112. Phosphatidylethanolamine transport via ABC system (n-C12:0, periplasm)
   ATP [cytosol] + H2O [cytosol] + Phosphatidylethanolamine (didodecanoyl, n-C12:0) [cytosol] -> ADP [cytosol] + H+ [cytosol] + Phosphatidylethanolamine (didodecanoyl, n-C12:0) [periplasm] + Phosphate [cytosol]
   Genes: NKCLLO_01396 or NKCLLO_02080 or NKCLLO_04252 or NKCLLO_04363

113. Phosphatidylethanolamine transport via ABC system (n-C14:0, periplasm)
   ATP [cytosol] + H2O [cytosol] + Phosphatidylethanolamine (ditetradecanoyl, n-C14:0) [cytosol] -> ADP [cytosol] + H+ [cytosol] + Phosphatidylethanolamine (ditetradecanoyl, n-C14:0) [periplasm] + Phosphate [cytosol]
   Genes: NKCLLO_01396 or NKCLLO_02080 or NKCLLO_04252 or NKCLLO_04363

114. Phosphatidylethanolamine transport via ABC system (n-C14:1, periplasm)
   ATP [cytosol] + H2O [cytosol] + Phosphatidylethanolamine (ditetradec-7-enoyl, n-C14:1) [cytosol] -> ADP [cytosol] + H+ [cytosol] + Phosphatidylethanolamine (ditetradec-7-enoyl, n-C14:1) [periplasm] + Phosphate [cytosol]
   Genes: NKCLLO_01396 or NKCLLO_02080 or NKCLLO_04252 or NKCLLO_04363

115. Phosphatidylethanolamine transport via ABC system (n-C16:0, periplasm)
   ATP [cytosol] + H2O [cytosol] + Phosphatidylethanolamine (dihexadecanoyl, n-C16:0) [cytosol] -> ADP [cytosol] + H+ [cytosol] + Phosphatidylethanolamine (dihexadecanoyl, n-C16:0) [periplasm] + Phosphate [cytosol]
   Genes: NKCLLO_01396 or NKCLLO_02080 or NKCLLO_04252 or NKCLLO_04363

116. Phosphatidylethanolamine transport via ABC system (n-C16:1, periplasm)
   ATP [cytosol] + H2O [cytosol] + Phosphatidylethanolamine (dihexadec-9enoyl, n-C16:1) [cytosol] -> ADP [cytosol] + H+ [cytosol] + Phosphatidylethanolamine (dihexadec-9enoyl, n-C16:1) [periplasm] + Phosphate [cytosol]
   Genes: NKCLLO_01396 or NKCLLO_02080 or NKCLLO_04252 or NKCLLO_04363

117. Phosphatidylethanolamine transport via ABC system (n-C18:0, periplasm)
   ATP [cytosol] + H2O [cytosol] + Phosphatidylethanolamine (dioctadecanoyl, n-C18:0) [cytosol] -> ADP [cytosol] + H+ [cytosol] + Phosphatidylethanolamine (dioctadecanoyl, n-C18:0) [periplasm] + Phosphate [cytosol]
   Genes: NKCLLO_01396 or NKCLLO_02080 or NKCLLO_04252 or NKCLLO_04363

118. Phosphatidylethanolamine transport via ABC system (n-C18:1, periplasm)
   ATP [cytosol] + H2O [cytosol] + Phosphatidylethanolamine (dioctadec-11-enoyl, n-C18:1) [cytosol] -> ADP [cytosol] + H+ [cytosol] + Phosphatidylethanolamine (dioctadec-11-enoyl, n-C18:1) [periplasm] + Phosphate [cytosol]
   Genes: NKCLLO_01396 or NKCLLO_02080 or NKCLLO_04252 or NKCLLO_04363

119. Phosphatidylglycerol transport via ABC system (n-C12:0, periplasm)
   ATP [cytosol] + H2O [cytosol] + Phosphatidylglycerol (didodecanoyl, n-C12:0) [cytosol] -> ADP [cytosol] + H+ [cytosol] + Phosphatidylglycerol (didodecanoyl, n-C12:0) [periplasm] + Phosphate [cytosol]
   Genes: NKCLLO_01396 or NKCLLO_02080 or NKCLLO_04252 or NKCLLO_04363

120. Phosphatidylglycerol transport via ABC system (n-C14:0, periplasm)
   ATP [cytosol] + H2O [cytosol] + Phosphatidylglycerol (ditetradecanoyl, n-C14:0) [cytosol] -> ADP [cytosol] + H+ [cytosol] + Phosphatidylglycerol (ditetradecanoyl, n-C14:0) [periplasm] + Phosphate [cytosol]
   Genes: NKCLLO_01396 or NKCLLO_02080 or NKCLLO_04252 or NKCLLO_04363

121. Phosphatidylglycerol transport via ABC system (n-C14:1, periplasm)
   ATP [cytosol] + H2O [cytosol] + Phosphatidylglycerol (ditetradec-7-enoyl, n-C14:1) [cytosol] -> ADP [cytosol] + H+ [cytosol] + Phosphatidylglycerol (ditetradec-7-enoyl, n-C14:1) [periplasm] + Phosphate [cytosol]
   Genes: NKCLLO_01396 or NKCLLO_02080 or NKCLLO_04252 or NKCLLO_04363

122. Phosphatidylglycerol transport via ABC system (n-C16:0, periplasm)
   ATP [cytosol] + H2O [cytosol] + Phosphatidylglycerol (dihexadecanoyl, n-C16:0) [cytosol] -> ADP [cytosol] + H+ [cytosol] + Phosphatidylglycerol (dihexadecanoyl, n-C16:0) [periplasm] + Phosphate [cytosol]
   Genes: NKCLLO_01396 or NKCLLO_02080 or NKCLLO_04252 or NKCLLO_04363

123. Phosphatidylglycerol transport via ABC system (n-C16:1, periplasm)
   ATP [cytosol] + H2O [cytosol] + Phosphatidylglycerol (dihexadec-9-enoyl, n-C16:1) [cytosol] -> ADP [cytosol] + H+ [cytosol] + Phosphatidylglycerol (dihexadec-9-enoyl, n-C16:1) [periplasm] + Phosphate [cytosol]
   Genes: NKCLLO_01396 or NKCLLO_02080 or NKCLLO_04252 or NKCLLO_04363

124. Phosphatidylglycerol transport via ABC system (n-C18:0, periplasm)
   ATP [cytosol] + H2O [cytosol] + Phosphatidylglycerol (dioctadecanoyl, n-C18:0) [cytosol] -> ADP [cytosol] + H+ [cytosol] + Phosphatidylglycerol (dioctadecanoyl, n-C18:0) [periplasm] + Phosphate [cytosol]
   Genes: NKCLLO_01396 or NKCLLO_02080 or NKCLLO_04252 or NKCLLO_04363

125. Phosphatidylglycerol transport via ABC system (n-C18:1, periplasm)
   ATP [cytosol] + H2O [cytosol] + Phosphatidylglycerol (dioctadec-11-enoyl, n-C18:1) [cytosol] -> ADP [cytosol] + H+ [cytosol] + Phosphatidylglycerol (dioctadec-11-enoyl, n-C18:1) [periplasm] + Phosphate [cytosol]
   Genes: NKCLLO_01396 or NKCLLO_02080 or NKCLLO_04252 or NKCLLO_04363

126. Phosphatidylglycerophosphate transport via ABC system (n-C12:0, periplasm)
   ATP [cytosol] + H2O [cytosol] + Phosphatidylglycerophosphate (didodecanoyl, n-C12:0) [cytosol] -> ADP [cytosol] + H+ [cytosol] + Phosphatidylglycerophosphate (didodecanoyl, n-C12:0) [periplasm] + Phosphate [cytosol]
   Genes: NKCLLO_01396 or NKCLLO_02080 or NKCLLO_04252 or NKCLLO_04363

127. Phosphatidylglycerophosphate transport via ABC system (n-C14:0, periplasm)
   ATP [cytosol] + H2O [cytosol] + Phosphatidylglycerophosphate (ditetradecanoyl, n-C14:0) [cytosol] -> ADP [cytosol] + H+ [cytosol] + Phosphatidylglycerophosphate (ditetradecanoyl, n-C14:0) [periplasm] + Phosphate [cytosol]
   Genes: NKCLLO_01396 or NKCLLO_02080 or NKCLLO_04252 or NKCLLO_04363

128. Phosphatidylglycerophosphate transport via ABC system (n-C14:1, periplasm)
   ATP [cytosol] + H2O [cytosol] + Phosphatidylglycerophosphate (ditetradec-7-enoyl, n-C14:1) [cytosol] -> ADP [cytosol] + H+ [cytosol] + Phosphatidylglycerophosphate (ditetradec-7-enoyl, n-C14:1) [periplasm] + Phosphate [cytosol]
   Genes: NKCLLO_01396 or NKCLLO_02080 or NKCLLO_04252 or NKCLLO_04363

129. Phosphatidylglycerophosphate transport via ABC system (n-C16:0, periplasm)
   ATP [cytosol] + H2O [cytosol] + Phosphatidylglycerophosphate (dihexadecanoyl, n-C16:0) [cytosol] -> ADP [cytosol] + H+ [cytosol] + Phosphatidylglycerophosphate (dihexadecanoyl, n-C16:0) [periplasm] + Phosphate [cytosol]
   Genes: NKCLLO_01396 or NKCLLO_02080 or NKCLLO_04252 or NKCLLO_04363

130. Phosphatidylglycerophosphate transport via ABC system (n-C16:1, periplasm)
   ATP [cytosol] + H2O [cytosol] + Phosphatidylglycerophosphate (dihexadec-9-enoyl, n-C16:1) [cytosol] -> ADP [cytosol] + H+ [cytosol] + Phosphatidylglycerophosphate (dihexadec-9-enoyl, n-C16:1) [periplasm] + Phosphate [cytosol]
   Genes: NKCLLO_01396 or NKCLLO_02080 or NKCLLO_04252 or NKCLLO_04363

131. Phosphatidylglycerophosphate transport via ABC system (n-C18:0, periplasm)
   ATP [cytosol] + H2O [cytosol] + Phosphatidylglycerophosphate (dioctadecanoyl, n-C18:0) [cytosol] -> ADP [cytosol] + H+ [cytosol] + Phosphatidylglycerophosphate (dioctadecanoyl, n-C18:0) [periplasm] + Phosphate [cytosol]
   Genes: NKCLLO_01396 or NKCLLO_02080 or NKCLLO_04252 or NKCLLO_04363

132. Phosphatidylglycerophosphate transport via ABC system (n-C18:1, periplasm)
   ATP [cytosol] + H2O [cytosol] + Phosphatidylglycerophosphate (dioctadec-11-enoyl, n-C18:1) [cytosol] -> ADP [cytosol] + H+ [cytosol] + Phosphatidylglycerophosphate (dioctadec-11-enoyl, n-C18:1) [periplasm] + Phosphate [cytosol]
   Genes: NKCLLO_01396 or NKCLLO_02080 or NKCLLO_04252 or NKCLLO_04363

133. Protoheme transport via ABC system  periplasm to cytosol
   ATP [cytosol] + H2O [cytosol] + Protoheme [periplasm] -> ADP [cytosol] + H+ [cytosol] + Protoheme [cytosol] + Phosphate [cytosol]
   Genes: NKCLLO_02046

134. Propanal transport via channel (periplasm)
   Propanal [cytosol] <-> Propanal [periplasm]

135. Inorganic diphosphatase (one proton translocation) (periplasm), EC 3.6.1.1
   H2O [cytosol] + Diphosphate [cytosol] -> H+ [periplasm] + 2 Phosphate [cytosol]
   Genes: NKCLLO_03438

136. Na+/Propionate symporter (periplasm)
   Sodium [periplasm] + Propionate (n-C3:0) [periplasm] -> Sodium [cytosol] + Propionate (n-C3:0) [cytosol]

137. Pyrrolo quinoline quinone transport inner membrane
   Reduced pyrroloquinoline-quinone [cytosol] <-> Reduced pyrroloquinoline-quinone [periplasm]

138. Pyrrolo quinoline quinone transport inner membrane
   Pyrroloquinoline-quinone [cytosol] <-> Pyrroloquinoline-quinone [periplasm]

139. L-Prolinylglycine (Pro-Gly) transport via ABC system (periplasm)
   ATP [cytosol] + H2O [cytosol] + L-Prolinylglycine [periplasm] -> ADP [cytosol] + H+ [cytosol] + Phosphate [cytosol] + L-Prolinylglycine [cytosol]

140. L-proline transport via ABC system (periplasm)
   ATP [cytosol] + H2O [cytosol] + L-Proline [periplasm] -> ADP [cytosol] + H+ [cytosol] + Phosphate [cytosol] + L-Proline [cytosol]
   Genes: NKCLLO_03830

141. L-proline reversible transport via proton symport (periplasm)
   H+ [periplasm] + L-Proline [periplasm] -> H+ [cytosol] + L-Proline [cytosol]
   Genes: NKCLLO_03309

142. Putrescine transport via ABC system (periplasm), EC 3.6.3.31
   ATP [cytosol] + H2O [cytosol] + Putrescine [periplasm] -> ADP [cytosol] + H+ [cytosol] + Phosphate [cytosol] + Putrescine [cytosol]
   Genes: NKCLLO_03830

143. Putrescine/ornithine antiporter (periplasm)
   Ornithine [cytosol] + Putrescine [periplasm] <-> Ornithine [periplasm] + Putrescine [cytosol]

144. Ornithine transport via ABC system (periplasm), EC 3.6.3.21
   ATP [cytosol] + H2O [cytosol] + Ornithine [periplasm] -> ADP [cytosol] + H+ [cytosol] + Ornithine [cytosol] + Phosphate [cytosol]
   Genes: NKCLLO_02070 or NKCLLO_04446

145. Pyruvate transport via sodium symport
   Sodium [periplasm] + Pyruvate [periplasm] -> Sodium [cytosol] + Pyruvate [cytosol]

146. P methyltoluene passive diffusion
   P-methyltoluene [periplasm] -> P-methyltoluene [cytosol]

147. Quinateproton symport transport
   H+ [periplasm] + Quinate [periplasm] -> H+ [cytosol] + Quinate [cytosol]
   Genes: NKCLLO_03309

148. R 3 Hydroxy acid transport diffusion C140   periplasm
   3 Hydroxytetradecanoic acid [periplasm] <-> 3 Hydroxytetradecanoic acid [cytosol]

149. R 3 Hydroxy acid transport diffusion C50   periplasm
   3 Hydroxypentanoic acid [periplasm] <-> 3 Hydroxypentanoic acid [cytosol]

150. D-ribose transport via ABC system (periplasm), EC 3.6.3.17
   ATP [cytosol] + H2O [cytosol] + D-Ribose [periplasm] -> ADP [cytosol] + H+ [cytosol] + Phosphate [cytosol] + D-Ribose [cytosol]
   Genes: NKCLLO_00444 or NKCLLO_01657 or NKCLLO_03830

151. L-rhamnose transport via proton symport (periplasm)
   H+ [periplasm] + L-Rhamnose [periplasm] -> H+ [cytosol] + L-Rhamnose [cytosol]
   Genes: NKCLLO_00872

152. Salmochelin S4 transport via ABC system periplasm
   ATP [cytosol] + H2O [cytosol] + Salmochelin-S4 [cytosol] -> ADP [cytosol] + H+ [cytosol] + Phosphate [cytosol] + Salmochelin-S4 [periplasm]
   Genes: NKCLLO_00178

153. Salmochelin SX facilitated transport periplasm
   Salmochelin-SX [periplasm] <-> Salmochelin-SX [cytosol]

154. L-serine export via facilitated transport
   L-Serine [cytosol] -> L-Serine [periplasm]
   Genes: NKCLLO_03508

155. Shikimate transport in via proton symport (periplasm)
   H+ [periplasm] + Shikimate [periplasm] -> H+ [cytosol] + Shikimate [cytosol]
   Genes: NKCLLO_03309

156. Sulfite transport via ABC system (periplasm)
   ATP [cytosol] + H2O [cytosol] + Sulfite [periplasm] -> ADP [cytosol] + H+ [cytosol] + Phosphate [cytosol] + Sulfite [cytosol]
   Genes: NKCLLO_02393

157. Spermidine transport out via proton antiport (periplasm)
   H+ [periplasm] + Spermidine [cytosol] -> H+ [cytosol] + Spermidine [periplasm]
   Genes: NKCLLO_02600

158. Thiocyanate transport via diffusion  periplasm to periplasm
   Thiocyanate [periplasm] <-> Thiocyanate [cytosol]
   Genes: none (spontaneous)

159. Thymidine transport in via proton symport (periplasm)
   H+ [periplasm] + Thymidine [periplasm] -> H+ [cytosol] + Thymidine [cytosol]
   Genes: NKCLLO_00354

160. L-threonine transport via ABC system (periplasm)
   ATP [cytosol] + H2O [cytosol] + L-Threonine [periplasm] -> ADP [cytosol] + H+ [cytosol] + Phosphate [cytosol] + L-Threonine [cytosol]
   Genes: NKCLLO_02070 or NKCLLO_03830

161. Trinitrotoluene transport via diffusion  periplasm to cytosol  irreversible
   2 4 6 Trinitrotoluene [periplasm] -> 2 4 6 Trinitrotoluene [cytosol]

162. Toluene transport via diffusion
   Toluene [periplasm] -> Toluene [cytosol]

163. Tetracycline transport
   H+ [periplasm] + Tetracycline [periplasm] -> H+ [cytosol] + Tetracycline [cytosol]

164. Uridine transport in via proton symport (periplasm)
   H+ [periplasm] + Uridine [periplasm] -> H+ [cytosol] + Uridine [cytosol]
   Genes: NKCLLO_00354

165. L-valine transport via ABC system (periplasm)
   ATP [cytosol] + H2O [cytosol] + L-Valine [periplasm] -> ADP [cytosol] + H+ [cytosol] + Phosphate [cytosol] + L-Valine [cytosol]
   Genes: NKCLLO_02070 or NKCLLO_03830

166. Xanthine reversible transport (periplasm)
   Xanthine [periplasm] <-> Xanthine [cytosol]

167. Xanthosine transport via proton symport (periplasm)
   H+ [periplasm] + Xanthosine [periplasm] -> H+ [cytosol] + Xanthosine [cytosol]
   Genes: NKCLLO_00354

168. D-xylose transport in via proton symport (periplasm)
   H+ [periplasm] + D-Xylose [periplasm] -> H+ [cytosol] + D-Xylose [cytosol]
   Genes: NKCLLO_00201 or NKCLLO_00445

169. Arsenate reversible transport via symport (periplasm)
   Arsenate [periplasm] + H+ [periplasm] -> Arsenate [cytosol] + H+ [cytosol]
   Genes: NKCLLO_00132

170. Arsenate transporter via sodium antiport (periplasm)
   Arsenate [cytosol] + Sodium [periplasm] -> Arsenate [periplasm] + Sodium [cytosol]
   Genes: NKCLLO_00909

171. Cadmium (Cd+2) transport out via proton antiport (periplasm)
   Cadmium [cytosol] + H+ [periplasm] + Potassium [periplasm] -> Cadmium [periplasm] + H+ [cytosol] + Potassium [cytosol]
   Genes: (NKCLLO_00509 and NKCLLO_04506) or (NKCLLO_01051 and NKCLLO_04174)

172. Ammonium transport out via K+ antiport (periplasm)
   Potassium [cytosol] + Ammonium [periplasm] -> Potassium [periplasm] + Ammonium [cytosol]
   Genes: NKCLLO_04072

173. Cobalt transport out via proton antiporter (periplasm)
   Co2+ [cytosol] + H+ [periplasm] + Potassium [periplasm] -> Co2+ [periplasm] + H+ [cytosol] + Potassium [cytosol]
   Genes: (NKCLLO_00509 and NKCLLO_04506) or (NKCLLO_01051 and NKCLLO_04174)

174. Iron(II) transport out via antiport (periplasm)
   Fe2+ [cytosol] + H+ [periplasm] + Potassium [periplasm] -> Fe2+ [periplasm] + H+ [cytosol] + Potassium [cytosol]
   Genes: (NKCLLO_00509 and NKCLLO_04506) or (NKCLLO_01051 and NKCLLO_04174)

175. Iron (II) transport via ABC system (GTP) (periplasm)
   Fe2+ [periplasm] + GTP [cytosol] + H2O [cytosol] -> Fe2+ [cytosol] + GDP [cytosol] + H+ [cytosol] + Phosphate [cytosol]
   Genes: NKCLLO_00984

176. H+/K+ gastric/non-gastric P-ATPase and ABC ATPase (periplasm), EC 3.6.3.10, 3.6.3.12
   ATP [cytosol] + H2O [cytosol] + Potassium [periplasm] -> ADP [cytosol] + H+ [periplasm] + Potassium [cytosol] + Phosphate [cytosol]
   Genes: NKCLLO_03935

177. Nickel transport out via antiport (periplasm)
   H+ [periplasm] + Potassium [periplasm] + Nickel [cytosol] -> H+ [cytosol] + Potassium [cytosol] + Nickel [periplasm]
   Genes: (NKCLLO_00509 and NKCLLO_04506) or (NKCLLO_01051 and NKCLLO_04174)

178. Zinc transport out via antiport (periplasm)
   H+ [periplasm] + Potassium [periplasm] + Zinc [cytosol] -> H+ [cytosol] + Potassium [cytosol] + Zinc [periplasm]
   Genes: (NKCLLO_00509 and NKCLLO_04506) or (NKCLLO_01051 and NKCLLO_04174)

179. D-carnitine transport via ABC system (periplasm)
   ATP [cytosol] + D-Carnitine [periplasm] + H2O [cytosol] -> ADP [cytosol] + D-Carnitine [cytosol] + H+ [cytosol] + Phosphate [cytosol]
   Genes: NKCLLO_03830

180. L-carnitine/D-carnitine antiporter (periplasm)
   D-Carnitine [cytosol] + L-Carnitine [periplasm] -> D-Carnitine [periplasm] + L-Carnitine [cytosol]

181. D-carnitine outward transport (H+ antiport)
   D-Carnitine [periplasm] + H+ [periplasm] -> D-Carnitine [cytosol] + H+ [cytosol]
   Genes: NKCLLO_03309

182. Chromate transport via ABC system (periplasm)
   ATP [cytosol] + Chromate [periplasm] + H2O [cytosol] -> ADP [cytosol] + Chromate [cytosol] + H+ [cytosol] + Phosphate [cytosol]
   Genes: NKCLLO_02393

183. Chromate transport out via proton antiport (cytoplasm to periplasm)
   Chromate [cytosol] + H+ [periplasm] -> Chromate [periplasm] + H+ [cytosol]
   Genes: NKCLLO_00012

184. Glycine betaine transport via ABC system (periplasm)
   ATP [cytosol] + Glycine betaine [periplasm] + H2O [cytosol] -> ADP [cytosol] + Glycine betaine [cytosol] + H+ [cytosol] + Phosphate [cytosol]
   Genes: NKCLLO_03830

185. Glycine betaine transport via proton antiport (periplasm)
   Glycine betaine [cytosol] + H+ [periplasm] -> Glycine betaine [periplasm] + H+ [cytosol]

186. Glycine betaine transport via proton symport (periplasm)
   Glycine betaine [periplasm] + H+ [periplasm] -> Glycine betaine [cytosol] + H+ [cytosol]
   Genes: NKCLLO_03309

187. Guanosine transport in via proton symport (periplasm)
   Guanosine [periplasm] + H+ [periplasm] -> Guanosine [cytosol] + H+ [cytosol]
   Genes: NKCLLO_00354

188. Guanosine transport out via proton antiport (periplasm)
   Guanosine [cytosol] + H+ [periplasm] -> Guanosine [periplasm] + H+ [cytosol]
   Genes: NKCLLO_04092

189. Inosine transport in via proton symport (periplasm)
   H+ [periplasm] + Inosine [periplasm] -> H+ [cytosol] + Inosine [cytosol]
   Genes: NKCLLO_00354

190. Inosine transport out via proton antiport (perisplasm)
   H+ [periplasm] + Inosine [cytosol] -> H+ [cytosol] + Inosine [periplasm]
   Genes: NKCLLO_04092